KBase model GCF_000008345.1: Porphyrin and chlorophyll metabolism
Organism: Cutibacterium acnes KPA171202
36 reactions and 27 genes.
The model file names no subsystems; reactions are grouped by the subsystem or pathway that their identifiers have in BiGG, VMH, KEGG or MetaCyc, so a group may be only a fragment of its pathway.

1. Uroporphyrinogen I carboxy-lyase, EC 4.1.1.37
   4 H+ + UroporphyrinogenI <-> 4 CO2 + CoproporphyrinogenI  (cytosol)
   Genes: PPA_RS01575
   KEGG R04972

2. S-Adenosyl-L-methionine:precorrin-4 C20-methyltransferase, EC 2.1.1.130
   S-Adenosyl-L-methionine + Precorrin 2 <-> S-Adenosyl-homocysteine + H+ + Precorrin 3A  (cytosol)
   Genes: PPA_RS02125
   KEGG R03948

3. Precorrin 5 <=> Precorrin 6X, EC 2.1.1.152
   H2O + S-Adenosyl-L-methionine + Precorrin 5 <-> S-Adenosyl-homocysteine + Acetate + 2 H+ + Precorrin 6A  (cytosol)
   Genes: PPA_RS09660
   KEGG R05219

4. cobalt-precorrin-4 methyltransferase, EC 2.1.1.133
   S-Adenosyl-L-methionine + Cobalt-precorrin 4 <-> S-Adenosyl-homocysteine + H+ + Cobalt-precorrin 5  (cytosol)
   Genes: PPA_RS02130
   KEGG R05810

5. S-adenosyl-L-methionine:precorrin-4 C11 methyltransferase, EC 2.1.1.133
   S-Adenosyl-L-methionine + Precorrin 4 <-> S-Adenosyl-homocysteine + H+ + Precorrin 5  (cytosol)
   Genes: PPA_RS02130
   KEGG R05181

6. S-Adenosyl-L-methionine:precorrin-3B C17-methyltransferase, EC 2.1.1.131
   S-Adenosyl-L-methionine + Precorrin 3B <-> S-Adenosyl-homocysteine + 2 H+ + Precorrin 4  (cytosol)
   Genes: PPA_RS02135
   KEGG R05180

7. precorrin-3B C17-methyltransferase, EC 2.1.1.131
   S-Adenosyl-L-methionine + Cobalt-precorrin 3 <-> S-Adenosyl-homocysteine + Cobalt-precorrin 4  (cytosol)
   Genes: PPA_RS02135
   KEGG R05809

8. 5-aminolevulinate hydro-lyase (adding 5-aminolevulinate and cyclizing; porphobilinogen-forming), EC 4.2.1.24
   2 5-Aminolevulinate -> 2 H2O + H+ + Porphobilinogen  (cytosol)
   Genes: PPA_RS01555
   KEGG R00036

9. porphobilinogen:(4-[2-carboxyethyl]-3-[carboxymethyl]pyrrol-2-yl)methyltransferase (hydrolysing), EC 2.5.1.61, 4.3.1.8
   H2O + 4 Porphobilinogen -> 4 NH3 + Hydroxymethylbilane  (cytosol)
   Genes: PPA_RS01565
   KEGG R00084

10. Hydroxymethylbilane hydro-lyase(cyclizing), EC 4.2.1.75
   Hydroxymethylbilane <-> H2O + UroporphyrinogenIII  (cytosol)
   Genes: PPA_RS01655 and PPA_RS01560
   KEGG R03165

11. Uroporphyrinogen-III carboxy-lyase, EC 4.1.1.37
   4 H+ + UroporphyrinogenIII <-> 4 CO2 + CoproporphyrinogenIII  (cytosol)
   Genes: PPA_RS01575
   KEGG R03197

12. Coproporphyrinogen:oxygen oxidoreductase(decarboxylating), EC 1.3.3.3
   O2 + 2 H+ + CoproporphyrinogenIII <-> 2 H2O + 2 CO2 + ProtoporphyrinogenIX  (cytosol)
   Genes: PPA_RS04605
   KEGG R03220

13. Protoporphyrinogen-IX:oxygen oxidoreductase, EC 1.3.3.4
   3 O2 + 2 ProtoporphyrinogenIX <-> 6 H2O + 2 Protoporphyrin  (cytosol)
   Genes: PPA_RS01570 and PPA_RS10515
   KEGG R03222

14. protoheme ferro-lyase (protoporphyrin-forming), EC 4.99.1.1
   Protoporphyrin + Fe2+ <-> Heme + 2 H+  (cytosol)
   Genes: PPA_RS01585
   KEGG R00310

15. protoheme IX farnesyltransferase, EC 2.5.1.-
   H2O + Heme + Farnesyldiphosphate <-> PPi + H+ + hemeO  (cytosol)
   Genes: PPA_RS07870
   KEGG R07411

16. L-threonine-O-3-phosphate carboxy-lyase, EC 4.1.1.81
   H+ + L-Threonine phosphate -> CO2 + (R)-1-Aminopropan-2-yl phosphate  (cytosol)
   Genes: PPA_RS02215
   KEGG R06530

17. adenosylcobyric acid:(R)-1-aminopropan-2-yl phosphate ligase, EC 6.3.1.10
   ATP + (R)-1-Aminopropan-2-yl phosphate + Adenosylcobyric acid <-> ADP + Phosphate + H+ + Adenosyl cobinamide phosphate  (cytosol)
   Genes: PPA_RS02115
   KEGG R06529

18. Adenosyl cobinamide phosphate guanyltransferase, EC 2.7.7.62
   GTP + Adenosyl cobinamide phosphate -> PPi + H+ + Adenosylcobinamide-GDP  (cytosol)
   KEGG R05222

19. Adenosylcobalamin 5'-phosphate synthase, EC 2.7.8.26
   alpha-Ribazole + Adenosylcobinamide-GDP <-> H+ + GMP + Calomide  (cytosol)
   Genes: PPA_RS02235
   KEGG R05223

20. (S)-4-Amino-5-oxopentanoate 4,5-aminomutase, EC 5.4.3.8
   5-Aminolevulinate <-> L-Glutamate1-semialdehyde  (cytosol)
   Genes: PPA_RS01550
   KEGG R02272

21. L-glutamate-semialdehyde: NADP+ oxidoreductase(L-glutamyl-tRNA(Glu)-forming), EC 1.2.1.70
   NADPH + H+ + L-Glutamyl-tRNA-Glu <-> NADP + L-Glutamate1-semialdehyde + tRNA-Glu  (cytosol)
   Genes: PPA_RS01580
   KEGG R04109

22. L-Glutamate:tRNA(Glu) ligase (AMP-forming), EC 6.1.1.17, 6.1.1.24
   ATP + L-Glutamate + tRNA-Glu -> PPi + AMP + H+ + L-Glutamyl-tRNA-Glu  (cytosol)
   Genes: PPA_RS09395
   KEGG R05578

23. precorrin-8X methylmutase, EC 5.4.1.2, 5.4.99.60
   2 H+ + Cobalt-precorrin 8 <-> Cobyrinate  (cytosol)
   Genes: PPA_RS02175
   KEGG R05814

24. cob(II)yrinic acid-a,c-diamide:FMN oxidoreductase, EC 1.16.8.1
   FMNH2 + 2 Cob(II)yrinate diamide <-> FMN + 3 H+ + 2 Cob(I)yrinate diamide  (cytosol)
   Genes: PPA_RS04810
   KEGG R05218

25. ATP:cob(I)yrinic acid-a,c-diamide Cobeta-adenosyltransferase, EC 2.5.1.17
   ATP + H+ + Cob(I)yrinate diamide <-> Triphosphate + Adenosyl cobyrinate diamide  (cytosol)
   Genes: PPA_RS02210
   KEGG R05220

26. ATP:cobinamide Cobeta-adenosyltransferase, EC 2.5.1.17
   ATP + H+ + Cobinamide <-> Triphosphate + Adenosyl cobinamide  (cytosol)
   Genes: PPA_RS02210
   KEGG R07268

27. adenosylcobyric acid:(R)-1-aminopropan-2-ol ligase (ADP-forming), EC 6.3.1.10
   ATP + 1-Aminopropan-2-ol + Adenosylcobyric acid <-> ADP + Phosphate + H+ + Adenosyl cobinamide  (cytosol)
   Genes: PPA_RS02115
   KEGG R07302

28. Adenosyl cobinamide kinase, EC 2.7.1.156
   ATP + Adenosyl cobinamide -> ADP + H+ + Adenosyl cobinamide phosphate  (cytosol)
   KEGG R05221

29. adenosylcobyric acid synthase (glutamine-hydrolysing), EC 6.3.5.10
   4 H2O + 4 ATP + 4 L-Glutamine + Adenosyl cobyrinate diamide <-> 4 ADP + 4 Phosphate + 4 L-Glutamate + 4 H+ + Adenosylcobyric acid  (cytosol)
   Genes: PPA_RS02120
   KEGG R05225

30. Fe(II):oxygen oxidoreductase, EC 1.16.3.1
   O2 + 4 H+ + 4 Fe2+ <-> 2 H2O + 4 fe3  (cytosol)
   Genes: PPA_RS10740
   KEGG R00078

31. Nicotinate-nucleotide:dimethylbenzimidazole phospho-D-ribosyltransferase, EC 2.4.2.21
   Nicotinate ribonucleotide + Dimethylbenzimidazole <-> H+ + Niacin + alpha-Ribazole 5'-phosphate  (cytosol)
   Genes: PPA_RS02230 and PPA_RS04810
   KEGG R04148

32. alpha-ribazole 5-phosphate phosphatase, EC 3.1.3.73
   H2O + alpha-Ribazole 5'-phosphate -> Phosphate + alpha-Ribazole  (cytosol)
   KEGG R04594

33. Precorrin 8X 11,12-methylmutase, EC 5.4.1.2, 5.4.99.61
   3 H+ + Precorrin 8 <-> Hydrogenobyrinate  (cytosol)
   Genes: PPA_RS02175
   KEGG R05177

34. S-Adenosyl-L-methionine:uroporphyrin-III C-methyltransferase, EC 1.3.1.76
   NAD + Precorrin 2 -> NADH + 2 H+ + Sirohydrochlorin  (cytosol)
   KEGG R03947

35. sirohydrochlorin cobalt-lyase, EC 4.99.1.3
   Co2+ + Sirohydrochlorin <-> 2 H+ + Cobalt-precorrin 2  (cytosol)
   Genes: PPA_RS02140
   KEGG R05807

36. S-Adenosyl-L-methionine:uroporphyrin-III C-methyltransferase, EC 4.99.1.4
   Sirohydrochlorin + Fe2+ -> 2 H+ + Siroheme  (cytosol)
   KEGG R02864